One subsystem of AGORA2 Bacillus cereus BAG3X2 2, a genome-scale metabolic model of Bacillus cereus BAG3X2 2, version 2.01: 4 reactions and 10 genes.

- Nicotinamide adenine dinucleotide + All-trans-Retinol ⇌ proton + Nicotinamide adenine dinucleotide - reduced + All-trans-Retinal in the cytosol. Retinol Dehydrogenase (All-Trans) (EC 1.1.1.1, 1.1.1.105), encoded by WP_000644549.1 or IE5_RS12810 or IE5_RS21485 or WP_001158668.1 or WP_000645260.1 or IE5_RS10510 or WP_000901744.1.
- All-trans-Retinol ⇌ 11-cis-retinol in the cytosol. Retinol Isomerase (11-Cis) (EC 5.2.1.7), encoded by WP_001231038.1.
- Palmitoyl-CoA (n-C16:0CoA) + 11-cis-retinol ⇌ 11-Cis-Retinyl-Palmitate + Coenzyme A in the cytosol. Long-Chain-Alcohol O-Fatty-Acyltransferase (EC 2.3.1.75, 2.3.1.76, 2.3.1.135), encoded by WP_000067225.1 or IE5_RS26395.
- Acyl coenzyme A + All-trans-Retinol ⇌ Retinyl Ester + Coenzyme A + proton in the cytosol. Acyl-CoA:retinol O-acyltransferase, encoded by IE5_RS26395 or WP_000067225.1.

Subsystem: Vitamin A metabolism